Organism: Bos taurus
Category: Metabolite Pathway / Metabolic
Propagated by homology from SMP0021246

## Description
A triglyceride (TG, triacylglycerol, TAG, or triacylglyceride) is an ester derived from glycerol and three fatty acids. Triglycerides are the main constituents of body fat in humans and other animals, as well as vegetable fat. They are also present in the blood to enable the bidirectional transference of adipose fat and blood glucose from the liver, and are a major component of human skin oils. (Wikipedia) De novo biosynthesis of triglycerides is also known as the phosphatidic acid pathway, and it is mainly associated with the liver and adipose tissue. All membrane-localized enzymes are coloured dark green in the image. First, dihydroxyacetone phosphate (or glycerone phosphate) from glycolysis is used by the cytosolic enzyme glycerol-3-phosphate dehydrogenase [NAD(+)] to synthesize sn-glycerol 3-phosphate. Second, the mitochondrial outer membrane enzyme glycerol-3-phosphate acyltransferase esterifies an acyl-group to the sn-1 position of sn-glycerol 3-phosphate to form 1-acyl-sn-glycerol 3-phosphate (lysophosphatidic acid or LPA). The next three steps are localized to the endoplasmic reticulum membrane. The enzyme 1-acyl-sn-glycerol-3-phosphate acyltransferase converts LPA into phosphatidic acid (1,2-diacyl-sn-glycerol 3-phosphate) by esterifying an acyl-group to the sn-2 position of the glycerol backbone. Next, magnesium-dependent phosphatidate phosphatase catalyzes the conversion of phosphatidic acid into diacylglycerol. Last, the enzyme diacylglycerol O-acyltransferase synthesizes triacylglycerol from diacylglycerol and a fatty acyl-CoA.

## Reactions among these elements
1. Dihydroxyacetone phosphate + NADH => Glycerol 3-phosphate + NAD; catalysed by Glycerol-3-phosphate dehydrogenase [NAD(+)], cytoplasmic (GPD1)
2. Palmitoleyl-CoA + Glycerol 3-phosphate => Coenzyme A + LysoPA(16:1(9Z)/0:0); catalysed by Glycerol-3-phosphate acyltransferase (GNPAT), glycerol-3-phosphate acyltransferase
3. LysoPA(16:1(9Z)/0:0) + Eicosanoyl-CoA => Coenzyme A + PA(16:1(9Z)/20:0); catalysed by 1-Acyl-sn-glycerol-3-phosphate acyltransferase (AGPAT1)
4. PA(16:1(9Z)/20:0) + Water => DG(16:1(9Z)/20:0/0:0) + Phosphate; catalysed by Phosphatidate phosphatase
5. DG(16:1(9Z)/20:0/0:0) + cis-Vaccenoyl-CoA => TG(16:1(9Z)/20:0/18:1(11Z)) + Coenzyme A; catalysed by Diacylglycerol O-acyltransferase

## Proteins
Glycerol-3-phosphate dehydrogenase [NAD(+)], cytoplasmic (GPD1, Q5EA88)

## Metabolites
cis-Vaccenoyl-CoA; Coenzyme A; DG(16:1(9Z)/20:0/0:0); Dihydroxyacetone phosphate; Eicosanoyl-CoA; Glycerol 3-phosphate; Hydrogen Ion; LysoPA(16:1(9Z)/0:0); NAD; NADH; PA(16:1(9Z)/20:0); Palmitoleyl-CoA; Phosphate; TG(16:1(9Z)/20:0/18:1(11Z)); Water

## References
PMID 16305752, PMID 16276094, PMID 11860120, PMID 19393038, PMID 11827942, PMID 12077321

Pathway: De Novo Triacylglycerol Biosynthesis TG(16:1(9Z)/20:0/18:1(11Z)) (SMP0154471, PW156140)